Cardiolipin Biosynthesis CL(20:4(5Z,8Z,11Z,14Z)/20:2(11Z,14Z)/18:0/18:0) (SMP0329997)

Organism: Mus musculus
Category: Metabolite Pathway / Metabolic

Description:
Cardiolipin (CL) is an important component of the inner mitochondrial membrane where it constitutes about 20% of the total lipid composition. It is essential for the optimal function of numerous enzymes that are involved in mitochondrial energy metabolism (Wikipedia). Cardiolipin biosynthesis occurs mainly in the mitochondria, but there also exists an alternative synthesis route for CDP-diacylglycerol that takes place in the endoplasmic reticulum. This second route may supplement this pathway. All membrane-localized enzymes are coloured dark green in the image. First, dihydroxyacetone phosphate (or glycerone phosphate) from glycolysis is used by the cytosolic enzyme glycerol-3-phosphate dehydrogenase [NAD(+)] to synthesize sn-glycerol 3-phosphate. Second, the mitochondrial outer membrane enzyme glycerol-3-phosphate acyltransferase esterifies an acyl-group to the sn-1 position of sn-glycerol 3-phosphate to form 1-acyl-sn-glycerol 3-phosphate (lysophosphatidic acid or LPA). Third, the enzyme 1-acyl-sn-glycerol-3-phosphate acyltransferase converts LPA into phosphatidic acid (PA or 1,2-diacyl-sn-glycerol 3-phosphate) by esterifying an acyl-group to the sn-2 position of the glycerol backbone. PA is then transferred to the inner mitochondrial membrane to continue cardiolipin synthesis. Fourth, magnesium-dependent phosphatidate cytidylyltransferase catalyzes the conversion of PA into CDP-diacylglycerol. Fifth, CDP-diacylglycerol--glycerol-3-phosphate 3-phosphatidyltransferase synthesizes phosphatidylglycerophosphate (PGP). Sixth, phosphatidylglycerophosphatase and protein-tyrosine phosphatase dephosphorylates PGP to form phosphatidylglycerol (PG). Last, cardiolipin synthase catalyzes the synthesis of cardiolipin by transferring a phosphatidyl group from a second CDP-diacylglycerol to PG. It requires a divalent metal cation cofactor.

References:
PMID 3027100, PMID 3755721, PMID 3015943, PMID 1721057, PMID 16682971, PMID 16141072